One subsystem of iSG601_1 (TrinhLab/ctherm-gem), a genome-scale metabolic model of Acetivibrio thermocellus DSM 1313: 4 reactions and 3 genes.

1. Palmitate:CoA ligase (AMP-forming), EC 6.2.1.3
   ATP + CoA_C21H36N7O16P3S + Hexadecanoic acid_C16H32O2 => Diphosphate_H4O7P2 + AMP_C10H14N5O7P + Palmitoyl-CoA_C37H66N7O17P3S  (cytosol)
   Genes: Clo1313_1024

2. rubredoxin:NAD+ oxidoreductase, EC 1.18.1.1, 1.18.1.3, 1.18.1.4
   NAD+_C21H27N7O14P2 + Reduced rubredoxin <=> NADH_C21H29N7O14P2 + H+_p+1 + Oxidized rubredoxin  (cytosol)
   Genes: Clo1313_2033

3. (S)-3-Hydroxybutanoyl-CoA hydro-lyase, EC 4.2.1.17, 4.2.1.55
   (S)-3-Hydroxybutanoyl-CoA_C25H42N7O18P3S <=> H2O + Crotonoyl-CoA_C25H40N7O17P3S  (cytosol)
   Genes: Clo1313_2312

4. (S)-3-Hydroxydodecanoyl-CoA hydro-lyase, EC 4.2.1.17, 4.2.1.74
   (S)-3-Hydroxydodecanoyl-CoA_C33H58N7O18P3S <=> H2O + 2-trans-Dodecenoyl-CoA_C33H56N7O17P3S  (cytosol)
   Genes: Clo1313_2312

Subsystem: Fatty acid metabolism